One subsystem of EMBL GEMs Mycoplasma arthritidis 158L3 1, a genome-scale metabolic model of Mycoplasma arthritidis 158L3 1: 3 reactions and 2 genes.
The model file names no subsystems; reactions are grouped by the subsystem or pathway that their identifiers have in BiGG, VMH, KEGG or MetaCyc, so a group may be only a fragment of its pathway.

- Cys-Gly + H2O → L-Cysteine + Glycine in the cytosol. Alanyl aminopeptidase (cys-gly) (EC 3.4.13.18), encoded by WP_012498501.1.
- L-Cysteine → L-Alanine + Sulfur in the cytosol. Cysteine desulfurase, no gene assigned.
- ATP + GTP + H2O + Sulfate → Adenosine 5'-phosphosulfate + GDP + Phosphate + Diphosphate in the cytosol. Sulfate adenyltransferase (EC 2.7.7.4), encoded by WP_012498300.1.

Genes: WP_012498501.1, WP_012498300.1

Subsystem: Cysteine Metabolism